One subsystem of Path2Models BMID000000141650, a genome-scale metabolic model of Cyanothece sp. (strain PCC 8801): 1 reaction and 1 gene.
The model assigns no subsystems; reactions are grouped by the KEGG pathway of their KEGG reaction, so a group may be only a fragment of its pathway. Arrows are two-way because the pipeline did not curate directions.

1. Penicillin hydrolase, EC 3.5.2.6
   H2O + penicillin ⇌ penicilloic acid  (intracellular)
   Genes: PCC8801_1608
   KEGG R06363

Subsystem: Penicillin and cephalosporin biosynthesis